Mergem of iYO844 translated to bigg (mergem v1.1.0) (felipeg210303/B.-subtilis-FBA): Pyruvate metabolism
Organism: Bacillus subtilis subsp. subtilis str. 168
5 reactions and 7 genes.
The model file names no subsystems; reactions are grouped by the subsystem or pathway that their identifiers have in BiGG, VMH, KEGG or MetaCyc, so a group may be only a fragment of its pathway.

1. Acetate kinase, EC 2.7.2.15, 2.7.2.1
   Acetate + ATP ⇌ Acetyl phosphate + ADP  (cytosol)
   Genes: ackA [BSU29470]

2. Phosphotransacetylase, EC 2.3.1.8
   Acetyl-CoA + Phosphate ⇌ Acetyl phosphate + CoA  (cytosol)
   Genes: pta [BSU37660]

3. Acetyl-CoA synthetase, EC 6.2.1.1
   Acetate + ATP + CoA → Acetyl-CoA + AMP + Diphosphate  (cytosol)
   Genes: acsA [BSU29680]

4. Lactaldehyde dehydrogenase, EC 1.2.1.22
   H2O + L-Lactaldehyde + NAD+ → 2 H+ + L-Lactate + NADH  (cytosol)
   Genes: aldX [BSU39860] or aldY [BSU38830] or dhaS [BSU19310]

5. L-lactate dehydrogenase, EC 1.1.1.27
   L-Lactate + NAD+ ⇌ H+ + NADH + Pyruvate  (cytosol)
   Genes: lctE [BSU03050]